One subsystem of C_symbiosum (DriesClose/Validation-PaRMMoSaHN), a genome-scale metabolic model of an organism or community that the file does not name: 6 reactions and 2 genes.

reaction | equation | compartment | EC | gene rule | PMID
Dodecanoyl-[acyl-carrier-protein] hydrolase | H2O + Dodecanoyl-ACP => H+ + ACP + ddca | cytosol | 3.1.2.21 | NOEMGP_01235 or NOEMGP_14025 | -
fatty-acyl-ACP hydrolase | H2O + Decanoyl-ACP => H+ + ACP + Decanoate | cytosol | 3.1.2.14 | - | -
fatty-acyl-ACP hydrolase | H2O + Myristoyl-ACP => H+ + ACP + Myristic acid | cytosol | 3.1.2.14 | - | -
fatty-acyl-ACP hydrolase | H2O + Octanoyl-ACP => H+ + ACP + octanoate | cytosol | 3.1.2.14 | - | -
fatty-acyl-ACP hydrolase | H2O + Octadecanoyl-ACP => H+ + ACP + ocdca | cytosol | 3.1.2.14 | - | -
RXN-9548 | H2O + Stearoyl-[acyl-carrier protein] => H+ + ACP + ocdca | cytosol | 3.1.2.14 | - | -

Subsystem: palmitoleate biosynthesis II (plants and bacteria)